Organism: Rattus norvegicus
Category: Metabolic

Description:
A triglyceride (TG, triacylglycerol, TAG, or triacylglyceride) is an ester derived from glycerol and three fatty acids. Triglycerides are the main constituents of body fat in humans and other animals, as well as vegetable fat. They are also present in the blood to enable the bidirectional transference of adipose fat and blood glucose from the liver, and are a major component of human skin oils (Wikipedia). De novo biosynthesis of triglycerides is also known as the phosphatidic acid pathway, and it is mainly associated with the liver and adipose tissue. All membrane-localized enzymes are coloured dark green in the image. First, dihydroxyacetone phosphate (or glycerone phosphate) from glycolysis is used by the cytosolic enzyme glycerol-3-phosphate dehydrogenase [NAD(+)] to synthesize sn-glycerol 3-phosphate. Second, the mitochondrial outer membrane enzyme glycerol-3-phosphate acyltransferase esterifies an acyl-group to the sn-1 position of sn-glycerol 3-phosphate to form 1-acyl-sn-glycerol 3-phosphate (lysophosphatidic acid or LPA). The next three steps are localized to the endoplasmic reticulum membrane. The enzyme 1-acyl-sn-glycerol-3-phosphate acyltransferase converts LPA into phosphatidic acid (1,2-diacyl-sn-glycerol 3-phosphate) by esterifying an acyl-group to the sn-2 position of the glycerol backbone. Next, magnesium-dependent phosphatidate phosphatase catalyzes the conversion of phosphatidic acid into diacylglycerol. Last, the enzyme diacylglycerol O-acyltransferase synthesizes triacylglycerol from diacylglycerol and a fatty acyl-CoA.

Proteins:
Glycerol-3-phosphate dehydrogenase [NAD(+)] (Gpd1l, D3ZAP9); Glycerol-3-phosphate acyltransferase 2, mitochondrial (Gpat2, D3ZI76); 1-acylglycerol-3-phosphate O-acyltransferase 1; Lipin 2; Diacylglycerol O-acyltransferase 1 (Dgat1, Q9ERM3)

Metabolites:
Anteisotridecanoyl-CoA; Coenzyme A; DG(22:0/a-13:0/0:0); Dihydroxyacetone phosphate; Docosanoyl-CoA; Glycerol 3-phosphate; Hydrogen Ion; Isoeicosanoyl-CoA; LPA(22:0/0:0); NAD; NADH; PA(22:0/a-13:0); Phosphate; TG(22:0/a-13:0/i-20:0); Water

Steps:
1. NADH + Dihydroxyacetone phosphate + Hydrogen Ion => NAD + Glycerol 3-phosphate; enzyme: Glycerol-3-phosphate dehydrogenase [NAD(+)], cytoplasmic (Gpd1l)
2. Docosanoyl-CoA + Glycerol 3-phosphate => Coenzyme A + LPA(22:0/0:0); enzyme: Glycerol-3-phosphate acyltransferase 2, mitochondrial (Gpat2)
3. Transport: LPA(22:0/0:0) [Mitochondrial Outer Membrane] => LPA(22:0/0:0) [Endoplasmic Reticulum Membrane]
4. Anteisotridecanoyl-CoA + LPA(22:0/0:0) => Coenzyme A + PA(22:0/a-13:0); enzyme: 1-acylglycerol-3-phosphate O-acyltransferase 1
5. PA(22:0/a-13:0) + Water => Phosphate + DG(22:0/a-13:0/0:0); enzyme: Lipin 2
6. Isoeicosanoyl-CoA + DG(22:0/a-13:0/0:0) => Coenzyme A + TG(22:0/a-13:0/i-20:0); enzyme: Diacylglycerol O-acyltransferase (Dgat1)

Linked pathways:
Glycolysis via Dihydroxyacetone phosphate

Pathway: De Novo Triacylglycerol Biosynthesis TG(22:0/a-13:0/i-20:0) (SMP0106219, PW107260)